L_lactis_310 (DriesClose/Validation-PaRMMoSaHN): 2-deoxy-D-ribose degradation II
Organism: an organism or community that the file does not name
3 reactions and 3 genes.

1. Acetyl-CoA:acetyl-CoA C-acetyltransferase, EC 2.3.1.16, 2.3.1.9
   2 Acetyl-CoA ⇌ CoA + Acetoacetyl-CoA  (cytosol)
   Genes: MAHDIM_08525 or MAHDIM_10125
   KEGG R00238; MetaNetX MNXR95194

2. butanoyl-CoA:acetyl-CoA C-butanoyltransferase, EC 2.3.1.9, 2.3.1.16
   Acetyl-CoA + Butyryl-CoA ⇌ CoA + 3-Oxohexanoyl-CoA  (cytosol)
   Genes: MAHDIM_08525 or MAHDIM_10125
   KEGG R01177; MetaNetX MNXR95196

3. ATP:(R)-glycerate 2-phosphotransferase, EC 2.7.1.31
   ATP + Glycerate → H+ + ADP + 2-Phospho-D-glycerate  (cytosol)
   Genes: MAHDIM_05030
   KEGG R08572; MetaNetX MNXR100329